Glycolysis / Gluconeogenesis in an organism or community that the file does not name
Subsystem of SRR9206146.asm1 (Gibbons-Lab/2021_microbiome_course_data), a genome-scale metabolic model of an organism or community that the file does not name. It holds 29 reactions and 47 genes.
The model file names no subsystems; reactions are grouped by the subsystem or pathway that their identifiers have in BiGG, VMH, KEGG or MetaCyc, so a group may be only a fragment of its pathway.

- Ethanol + Nicotinamide adenine dinucleotide phosphate ⇌ Acetaldehyde + H+ + Nicotinamide adenine dinucleotide phosphate - reduced in the cytosol. Alcohol dehydrogenase (ethanol, NADP) (EC 1.1.1.1, 1.1.1.184, 1.1.1.2, 1.1.1.21, 1.1.1.71), encoded by k141_421_19 or k141_423_39. KEGG R00746; MetaNetX MNXR95726.
- D-Glycerate 2-phosphate ⇌ H2O + Phosphoenolpyruvate in the cytosol. Enolase (EC 4.2.1.11), encoded by k141_66_6. Rhea 10164, 10165; KEGG R00658; MetaNetX MNXR97932.
- ADP + H+ + Phosphoenolpyruvate → ATP + Pyruvate in the cytosol. Pyruvate kinase (EC 2.7.1.40), encoded by k141_329_26 or k141_51_20. Rhea 18157, 18158; KEGG R00200; MetaNetX MNXR103371.
- L-Lactate + Nicotinamide adenine dinucleotide ⇌ H+ + Nicotinamide adenine dinucleotide - reduced + Pyruvate in the cytosol. L-lactate dehydrogenase (EC 1.1.1.27), encoded by k141_199_63. Rhea 23444, 23445; KEGG R00703; MetaNetX MNXR101040.
- Coenzyme A + Nicotinamide adenine dinucleotide + Pyruvate → Acetyl-CoA + CO2 + Nicotinamide adenine dinucleotide - reduced in the cytosol. Pyruvate dehydrogenase (EC 1.2.1.51, 1.2.4.1, 1.8.1.4, 2.3.1.12), encoded by k141_146_6 or k141_452_27 or (k141_146_6 and k141_452_27) or (k141_146_7 and k141_452_27) or (k141_146_4 and k141_146_6 and k141_146_7) or (k141_146_6 and k141_146_7 and k141_227_31) or (k141_146_6 and k141_146_7 and k141_452_27). Rhea 28042, 28043; KEGG R00209; MetaNetX MNXR102425.
- Coenzyme A + 2 Oxidized ferredoxin + Pyruvate → Acetyl-CoA + CO2 + 2 Reduced ferredoxin + H+ in the cytosol. Pyruvate-ferredoxin oxidoreductase (EC 1.2.7.1, 1.2.7.11), encoded by k141_224_9 or (k141_146_23 and k141_146_24 and k141_146_26 and k141_224_9). KEGG R01196; MetaNetX MNXR103066.
- D-Glucose 1-phosphate + H2O → D-Glucose + Phosphate in the cytosol. Glucose-1-phosphatase (EC 3.1.3.10), encoded by k141_51_26. Rhea 19933, 19934; KEGG R00304; MetaNetX MNXR99844.
- D-Glucose (glc__bD_c) ⇌ D-Glucose (glc__D_c) in the cytosol. Aldose 1-epimerase (glucose), encoded by k141_173_4 or k141_392_6. MetaNetX MNXR138465.
- Alpha D-glucose ⇌ D-Glucose in the cytosol. GalMr_2, encoded by k141_362_9.
- ATP + D-Glucose → ADP + D-Glucose 6-phosphate + H+ in the cytosol. Hexokinase (D-glucose:ATP) (EC 2.7.1.1, 2.7.1.2), encoded by k141_190_58 or k141_377_3 or k141_387_17 or k141_429_32 or k141_458_3. Rhea 17825, 17826; KEGG R00299; MetaNetX MNXR100612.
- D-Glucose 6-phosphate + H2O → D-Glucose + Phosphate in the cytosol. Glucose-6-phosphate phosphatase (EC 3.1.3.58, 3.1.3.9), encoded by k141_327_8 or k141_429_32. Rhea 16689, 16690; KEGG R00303; MetaNetX MNXR99912.
- D-Glucose 6-phosphate ⇌ D-Fructose 6-phosphate in the cytosol. Glucose-6-phosphate isomerase (EC 5.3.1.9), encoded by k141_429_12. MetaNetX MNXR102535.
- D-Fructose 6-phosphate ⇌ Dihydroxyacetone + Glyceraldehyde 3-phosphate in the cytosol. Fructose 6-phosphate aldolase (EC 4.1.2), encoded by k141_332_3. Rhea 28002, 28003; MetaNetX MNXR99075.
- D-Fructose 1,6-bisphosphate ⇌ Dihydroxyacetone phosphate + Glyceraldehyde 3-phosphate in the cytosol. Fructose-bisphosphate aldolase (EC 4.1.2.13), encoded by k141_332_2 or k141_475_17. Rhea 14729, 14730; KEGG R01068; MetaNetX MNXR99459.
- Dihydroxyacetone phosphate ⇌ Glyceraldehyde 3-phosphate in the cytosol. Triose-phosphate isomerase (EC 5.3.1.1), encoded by k141_199_79 or k141_351_2. Rhea 18585, 18586; KEGG R01015; MetaNetX MNXR104918.
- Glyceraldehyde 3-phosphate + Nicotinamide adenine dinucleotide + Phosphate ⇌ 3-Phospho-D-glyceroyl phosphate + H+ + Nicotinamide adenine dinucleotide - reduced in the cytosol. Glyceraldehyde-3-phosphate dehydrogenase (EC 1.2.1.12, 1.2.1.59), encoded by k141_60_13. Rhea 10300, 10301; KEGG R01061; MetaNetX MNXR100040.
- 3-Phospho-D-glycerate + ATP ⇌ 3-Phospho-D-glyceroyl phosphate + ADP in the cytosol. Phosphoglycerate kinase (EC 2.7.2.3), encoded by k141_351_2. Rhea 14801, 14802; KEGG R01512; MetaNetX MNXR102538.
- Beta D glucose 6 phosphate ⇌ D-Fructose 6-phosphate in the cytosol. Glucose 6 phosphate isomerase (EC 5.3.1.9), encoded by k141_429_12. KEGG R03321; MetaNetX MNXR99910.
- ATP + D-Fructose 6-phosphate → ADP + D-Fructose 1,6-bisphosphate + H+ in the cytosol. Phosphofructokinase (EC 2.7.1.11), encoded by k141_146_2 or k141_429_72 or k141_51_22. Rhea 16109, 16110; MetaNetX MNXR102507.
- D-Fructose 1,6-bisphosphate + H2O → D-Fructose 6-phosphate + Phosphate in the cytosol. Fructose-bisphosphatase (EC 3.1.3.11), encoded by k141_160_5 or k141_51_26 or k141_532_32. Rhea 11064, 11065; MetaNetX MNXR99465.
- Alpha-D-glucose 6 phosphate ⇌ D-Fructose 6-phosphate in the cytosol. Glucose-6-phosphateisomerase,glycosome, encoded by k141_429_12.
- Dihydrolipolprotein H2S2X + Nicotinamide adenine dinucleotide → H+ + Lipoylprotein S2X + Nicotinamide adenine dinucleotide - reduced in the cytosol. Glycine-cleavage complex (EC 1.8.1.4), encoded by k141_227_31 or k141_452_27 or (k141_112_4 and k141_452_27 and k141_532_116). KEGG R03815; MetaNetX MNXR100069.
- ATP + D-Glucose 1-phosphate + H+ → ADPglucose + Diphosphate in the cytosol. Glucose-1-phosphate adenylyltransferase (EC 2.7.7.27), encoded by k141_429_120 or k141_69_30. Rhea 12120, 12121; KEGG R00948; MetaNetX MNXR100243.
- ATP + Alpha D-glucose → ADP + Alpha-D-glucose 6 phosphate + H+ in the cytosol. Glucokinase/hexokinase (glc-A), encoded by k141_387_17.
- D-Glucose 1-phosphate ⇌ Alpha-D-glucose 6 phosphate in the cytosol. Phosphoglucomutase (EC 5.4.2.2, 5.4.2.5), encoded by k141_227_37. Rhea 23536, 23537; KEGG R00959; MetaNetX MNXR102528.
- GTP + Oxaloacetate → CO2 + GDP + Phosphoenolpyruvate in the cytosol. Phosphoenolpyruvate carboxykinase (GTP) (EC 4.1.1.32), encoded by k141_505_1. Rhea 10388, 10389; KEGG R00431; MetaNetX MNXR102487.
- D-Glycerate 2-phosphate ⇌ 3-Phospho-D-glycerate in the cytosol. Phosphoglycerate mutase (EC 5.4.2.1, 5.4.2.11, 5.4.2.12), encoded by k141_202_32 or k141_332_1 or k141_365_3. Rhea 15901, 15902; KEGG R01518; MetaNetX MNXR102547.
- Glycogen C6H10O5 → Branching glycogen in the cytosol. 1,4-alpha-glucan branching enzyme (glycogen -> bglycogen) (EC 2.4.1.18), encoded by k141_531_14. MetaNetX MNXR100155.
- Branching glycogen → Glycogen C6H10O5 in the cytosol. Glycogen debranching enzyme (bglycogen -> glycogen) (EC 2.4.1.18), no gene assigned. MetaNetX MNXR100155.